One subsystem of Saccharomyces cerevisiae_ActSeekN--2459.900716071449-2881.031673918169 (SandraCastilloPriego/CarveFungi), a genome-scale metabolic model of Saccharomyces cerevisiae: 9 reactions and 6 genes.
The model file names no subsystems; reactions are grouped by the subsystem or pathway that their identifiers have in BiGG, VMH, KEGG or MetaCyc, so a group may be only a fragment of its pathway.

1. protoporphyrinogen-IX:oxygen oxidoreductase (1.3.3.4)_1
   3 dioxygen + protoporphyrinogen(2-) -> 3 hydrogen peroxide + protoporphyrin(2-)  (mitochondrion)
   Genes: NP_010930.1

2. protoheme ferro-lyase (protoporphyrin-forming) (4.99.1.1)_1
   iron(2+) + protoporphyrin(2-) -> 2 H+ + ferroheme b  (mitochondrion)

3. Cytochrome c apocytochrome-c-lyase (4.4.1.17)_1
   ferroheme b <-> ferrocytochrome c  (mitochondrion)

4. 5-aminolevulinate hydro-lyase (adding 5-aminolevulinate and cyclizing porphobilinogen-forming) (4.2.1.24_1
   2 5-amino-4-oxopentanoate + H+ -> 2 H2O + porphobilinogen(1-)  (cytosol)
   Genes: NP_011475.1

5. porphobilinogen:(4-[2-carboxyethyl]-3-[carboxymethyl]pyrrol-2-yl)methyltransferase (hydrolysing) (2.5.1.61)_1
   H2O + 4 porphobilinogen(1-) -> hydroxymethylbilane + 4 ammonium  (cytosol)
   Genes: NP_010076.1

6. Hydroxymethylbilane hydro-lyase(cyclizing) (4.2.1.75)_1
   hydroxymethylbilane -> H2O + uroporphyrinogen III(8-)  (cytosol)

7. Uroporphyrinogen-III carboxy-lyase (4.1.1.37)_1
   4 H+ + uroporphyrinogen III(8-) -> 4 CO2 + coproporphyrinogen III(4-)  (cytosol)
   Genes: NP_010332.3

8. Coproporphyrinogen:oxygen oxidoreductase(decarboxylating) (1.3.3.3)_1
   coproporphyrinogen III(4-) + 2 H+ + dioxygen -> 2 CO2 + 2 H2O + protoporphyrinogen(2-)  (cytosol)
   Genes: NP_010329.1

9. L-glutamate:tRNA(Glu) ligase (AMP-forming) (6.1.1.17|6.1.1.24)_1
   ATP(4-) + L-glutamate + tRNA(Glu) -> AMP(2-) + Glu-tRNA(Glu) + diphosphate(3-)  (cytosol)
   Genes: NP_011269.2

Subsystem: Porphyrin and chlorophyll metabolism